Pathway: Biosynthesis of amino acids - Telluria mixta
KEGG pathway tmj01230
Organism: Telluria mixta (Prokaryotes > Bacteria > Betaproteobacteria > Telluria)
Genes are placed on KEGG's reference pathway by orthology. The organism may not use every step.
Class: Pathway map

This map presents a modular architecture of the biosynthesis pathways of twenty amino acids, which may be viewed as consisting of the core part and its extensions. The core part is the KEGG module for conversion of three-carbon compounds from glyceraldehyde-3P to pyruvate, together with the pathways around serine and glycine. This KEGG module is the most conserved one in the KEGG MODULE database and is found in almost all the completely sequenced genomes. The extensions are the pathways containing the reaction modules RM001, RM033, RM032, and RM002 for biosynthesis of branched-chain amino acids (left) and basic amino acids (bottom), and the pathways for biosynthesis of histidine and aromatic amino acids (top right). It is interesting to note that the so-called essential amino acids that cannot be synthesized in human and other organisms generally appear in these extensions. Furthermore, the bottom extension of basic amino acids appears to be most divergent containing multiple pathways for lysine biosynthesis and multiple gene sets for arginine biosynthesis.

Valine/isoleucine biosynthesis, pyruvate => valine / 2-oxobutanoate => isoleucine (module M00019, complete in this genome):
1) Pyruvate => (S)-2-Acetolactate. (S)-2-Acetolactate + CO2 <=> 2 Pyruvate (R00226, EC 2.2.1.6). Catalysed by acetolactate synthase I/II/III large subunit: P0M04_03485, P0M04_05495, P0M04_17980, ilvB (P0M04_19760), P0M04_30130, P0M04_30320; acetolactate synthase I/III small subunit: ilvN (P0M04_17985).
2) (S)-2-Acetolactate <=> 3-Hydroxy-3-methyl-2-oxobutanoic acid (R05071, EC 1.1.1.86). Catalysed by ketol-acid reductoisomerase: ilvC (P0M04_17990).
3) 3-Hydroxy-3-methyl-2-oxobutanoic acid => (R)-2,3-Dihydroxy-3-methylbutanoate. (R)-2,3-Dihydroxy-3-methylbutanoate + NADP+ <=> 3-Hydroxy-3-methyl-2-oxobutanoic acid + NADPH + H+ (R04440, EC 1.1.1.86). Catalysed by ketol-acid reductoisomerase: ilvC.
  Alternative to steps 2-3: (S)-2-Acetolactate => (R)-2,3-Dihydroxy-3-methylbutanoate. (R)-2,3-Dihydroxy-3-methylbutanoate + NADP+ <=> (S)-2-Acetolactate + NADPH + H+ (R04439, EC 1.1.1.86). Catalysed by ketol-acid reductoisomerase: ilvC.
4) (R)-2,3-Dihydroxy-3-methylbutanoate => 3-Methyl-2-oxobutanoic acid. (R)-2,3-Dihydroxy-3-methylbutanoate <=> 3-Methyl-2-oxobutanoic acid + H2O (R04441, EC 4.2.1.9). Catalysed by dihydroxy-acid dehydratase: ilvD (P0M04_14220), ilvD (P0M04_29440).
5) 3-Methyl-2-oxobutanoic acid <=> L-Valine. L-Valine + 2-Oxoglutarate <=> 3-Methyl-2-oxobutanoic acid + L-Glutamate (R01214, EC 2.6.1.42). Catalysed by branched-chain amino acid aminotransferase: P0M04_32225.
6) New starting compound: 2-Oxobutanoate => (S)-2-Aceto-2-hydroxybutanoate. Pyruvate + 2-Oxobutanoate <=> (S)-2-Aceto-2-hydroxybutanoate + CO2 (R08648, EC 2.2.1.6). Catalysed by acetolactate synthase I/II/III large subunit: P0M04_03485, P0M04_05495, P0M04_17980, ilvB, P0M04_30130, P0M04_30320; acetolactate synthase I/III small subunit: ilvN.
7) (S)-2-Aceto-2-hydroxybutanoate <=> (R)-3-Hydroxy-3-methyl-2-oxopentanoate (R05069, EC 1.1.1.86). Catalysed by ketol-acid reductoisomerase: ilvC.
8) (R)-3-Hydroxy-3-methyl-2-oxopentanoate => (R)-2,3-Dihydroxy-3-methylpentanoate. (R)-2,3-Dihydroxy-3-methylpentanoate + NADP+ <=> (R)-3-Hydroxy-3-methyl-2-oxopentanoate + NADPH + H+ (R05068, EC 1.1.1.86). Catalysed by ketol-acid reductoisomerase: ilvC.
9) (R)-2,3-Dihydroxy-3-methylpentanoate => (S)-3-Methyl-2-oxopentanoic acid. (R)-2,3-Dihydroxy-3-methylpentanoate <=> (S)-3-Methyl-2-oxopentanoic acid + H2O (R05070, EC 4.2.1.9). Catalysed by dihydroxy-acid dehydratase: ilvD.
10) (S)-3-Methyl-2-oxopentanoic acid <=> L-Isoleucine. L-Isoleucine + 2-Oxoglutarate <=> (S)-3-Methyl-2-oxopentanoic acid + L-Glutamate (R02199, EC 2.6.1.42). Catalysed by branched-chain amino acid aminotransferase: P0M04_32225.

Lysine biosynthesis, succinyl-DAP pathway, aspartate => lysine (module M00016, complete in this genome):
1) L-Aspartate => 4-Phospho-L-aspartate. ATP + L-Aspartate <=> ADP + 4-Phospho-L-aspartate (R00480, EC 2.7.2.4). Catalysed by aspartate kinase: P0M04_30755.
2) 4-Phospho-L-aspartate => L-Aspartate 4-semialdehyde. L-Aspartate 4-semialdehyde + Orthophosphate + NADP+ <=> 4-Phospho-L-aspartate + NADPH + H+ (R02291, EC 1.2.1.11). Catalysed by aspartate-semialdehyde dehydrogenase: asd (P0M04_16655).
3) L-Aspartate 4-semialdehyde => (2S,4S)-4-Hydroxy-2,3,4,5-tetrahydrodipicolinate. L-Aspartate 4-semialdehyde + Pyruvate <=> (2S,4S)-4-Hydroxy-2,3,4,5-tetrahydrodipicolinate + H2O (R10147, EC 4.3.3.7). Catalysed by 4-hydroxy-tetrahydrodipicolinate synthase: dapA (P0M04_16185).
4) (2S,4S)-4-Hydroxy-2,3,4,5-tetrahydrodipicolinate => 2,3,4,5-Tetrahydrodipicolinate. 2,3,4,5-Tetrahydrodipicolinate + NAD+ + H2O <=> (2S,4S)-4-Hydroxy-2,3,4,5-tetrahydrodipicolinate + NADH + H+ (R04198, EC 1.17.1.8). Catalysed by 4-hydroxy-tetrahydrodipicolinate reductase: dapB (P0M04_11305). Alternatively: 2,3,4,5-Tetrahydrodipicolinate + NADP+ + H2O <=> (2S,4S)-4-Hydroxy-2,3,4,5-tetrahydrodipicolinate + NADPH + H+ (R04199, EC 1.17.1.8). Catalysed by 4-hydroxy-tetrahydrodipicolinate reductase: dapB.
5) 2,3,4,5-Tetrahydrodipicolinate => N-Succinyl-2-L-amino-6-oxoheptanedioate. Succinyl-CoA + 2,3,4,5-Tetrahydrodipicolinate + H2O <=> CoA + N-Succinyl-2-L-amino-6-oxoheptanedioate (R04365, EC 2.3.1.117). Catalysed by 2,3,4,5-tetrahydropyridine-2,6-dicarboxylate N-succinyltransferase: dapD (P0M04_18675).
6) N-Succinyl-2-L-amino-6-oxoheptanedioate => N-Succinyl-LL-2,6-diaminoheptanedioate. N-Succinyl-LL-2,6-diaminoheptanedioate + 2-Oxoglutarate <=> N-Succinyl-2-L-amino-6-oxoheptanedioate + L-Glutamate (R04475, EC 2.6.1.17). Catalysed by N-succinyldiaminopimelate aminotransferase: dapC (P0M04_18680).
7) N-Succinyl-LL-2,6-diaminoheptanedioate => LL-2,6-Diaminoheptanedioate. N-Succinyl-LL-2,6-diaminoheptanedioate + H2O <=> Succinate + LL-2,6-Diaminoheptanedioate (R02734, EC 3.5.1.18). Catalysed by succinyl-diaminopimelate desuccinylase: dapE (P0M04_18650).
8) LL-2,6-Diaminoheptanedioate <=> meso-2,6-Diaminoheptanedioate (R02735, EC 5.1.1.7). Catalysed by diaminopimelate epimerase: dapF (P0M04_07805).
9) meso-2,6-Diaminoheptanedioate => L-Lysine. meso-2,6-Diaminoheptanedioate <=> L-Lysine + CO2 (R00451, EC 4.1.1.20). Catalysed by diaminopimelate decarboxylase: lysA (P0M04_06930), P0M04_08255.

Shikimate pathway, phosphoenolpyruvate + erythrose-4P => chorismate (module M00022, complete in this genome):
1) Phosphoenolpyruvate + D-Erythrose 4-phosphate => 2-Dehydro-3-deoxy-D-arabino-heptonate 7-phosphate. Phosphoenolpyruvate + D-Erythrose 4-phosphate + H2O <=> 2-Dehydro-3-deoxy-D-arabino-heptonate 7-phosphate + Orthophosphate (R01826, EC 2.5.1.54). Catalysed by 3-deoxy-7-phosphoheptulonate synthase: aroG (P0M04_02440), P0M04_13315.
2) 2-Dehydro-3-deoxy-D-arabino-heptonate 7-phosphate => 3-Dehydroquinate. 2-Dehydro-3-deoxy-D-arabino-heptonate 7-phosphate <=> 3-Dehydroquinate + Orthophosphate (R03083, EC 4.2.3.4). Catalysed by shikimate kinase / 3-dehydroquinate synthase: aroKB (P0M04_06880).
3) 3-Dehydroquinate => 3-Dehydroshikimate. 3-Dehydroquinate <=> 3-Dehydroshikimate + H2O (R03084, EC 4.2.1.10). Catalysed by 3-dehydroquinate dehydratase II: aroQ (P0M04_12815).
4) 3-Dehydroshikimate => Shikimate. Shikimate + NADP+ <=> 3-Dehydroshikimate + NADPH + H+ (R02413, EC 1.1.1.25). Catalysed by shikimate dehydrogenase: aroE (P0M04_12855).
5) Shikimate => Shikimate 3-phosphate. ATP + Shikimate <=> ADP + Shikimate 3-phosphate (R02412, EC 2.7.1.71). Catalysed by shikimate kinase / 3-dehydroquinate synthase: aroKB.
6) Shikimate 3-phosphate => 5-O-(1-Carboxyvinyl)-3-phosphoshikimate. Phosphoenolpyruvate + Shikimate 3-phosphate <=> Orthophosphate + 5-O-(1-Carboxyvinyl)-3-phosphoshikimate (R03460, EC 2.5.1.19). Catalysed by 3-phosphoshikimate 1-carboxyvinyltransferase: aroA (P0M04_00755).
7) 5-O-(1-Carboxyvinyl)-3-phosphoshikimate => Chorismate. 5-O-(1-Carboxyvinyl)-3-phosphoshikimate <=> Chorismate + Orthophosphate (R01714, EC 4.2.3.5). Catalysed by chorismate synthase: aroC (P0M04_27525).

Histidine biosynthesis, PRPP => histidine (module M00026, complete in this genome):
1) 5-Phospho-alpha-D-ribose 1-diphosphate => 1-(5-Phospho-D-ribosyl)-ATP. 1-(5-Phospho-D-ribosyl)-ATP + Diphosphate <=> ATP + 5-Phospho-alpha-D-ribose 1-diphosphate (R01071, EC 2.4.2.17). Catalysed by ATP phosphoribosyltransferase: hisG (P0M04_09860); ATP phosphoribosyltransferase regulatory subunit: P0M04_17555.
2) 1-(5-Phospho-D-ribosyl)-ATP => Phosphoribosyl-AMP. 1-(5-Phospho-D-ribosyl)-ATP + H2O <=> Phosphoribosyl-AMP + Diphosphate (R04035, EC 3.6.1.31). Catalysed by phosphoribosyl-ATP pyrophosphohydrolase: P0M04_09905.
3) Phosphoribosyl-AMP => 5-(5-Phospho-D-ribosylaminoformimino)-1-(5-phosphoribosyl)-imidazole-4-carboxamide. Phosphoribosyl-AMP + H2O <=> 5-(5-Phospho-D-ribosylaminoformimino)-1-(5-phosphoribosyl)-imidazole-4-carboxamide (R04037, EC 3.5.4.19). Catalysed by phosphoribosyl-AMP cyclohydrolase: hisI (P0M04_09900).
4) 5-(5-Phospho-D-ribosylaminoformimino)-1-(5-phosphoribosyl)-imidazole-4-carboxamide <=> N-(5'-Phospho-D-1'-ribulosylformimino)-5-amino-1-(5''-phospho-D-ribosyl)-4-imidazolecarboxamide (R04640, EC 5.3.1.16). Catalysed by phosphoribosylformimino-5-aminoimidazole carboxamide ribotide isomerase: hisA (P0M04_09890).
5) N-(5'-Phospho-D-1'-ribulosylformimino)-5-amino-1-(5''-phospho-D-ribosyl)-4-imidazolecarboxamide => D-erythro-1-(Imidazol-4-yl)glycerol 3-phosphate. N-(5'-Phospho-D-1'-ribulosylformimino)-5-amino-1-(5''-phospho-D-ribosyl)-4-imidazolecarboxamide + L-Glutamine <=> D-erythro-1-(Imidazol-4-yl)glycerol 3-phosphate + 1-(5'-Phosphoribosyl)-5-amino-4-imidazolecarboxamide + L-Glutamate (R04558, EC 4.3.2.10). Catalysed by imidazole glycerol-phosphate synthase subunit HisF: hisF (P0M04_09895), P0M04_26400; imidazole glycerol-phosphate synthase subunit HisH: hisH (P0M04_09885).
6) D-erythro-1-(Imidazol-4-yl)glycerol 3-phosphate => 3-(Imidazol-4-yl)-2-oxopropyl phosphate. D-erythro-1-(Imidazol-4-yl)glycerol 3-phosphate <=> 3-(Imidazol-4-yl)-2-oxopropyl phosphate + H2O (R03457, EC 4.2.1.19). Catalysed by imidazoleglycerol-phosphate dehydratase: hisB (P0M04_09880).
7) 3-(Imidazol-4-yl)-2-oxopropyl phosphate => L-Histidinol phosphate. L-Histidinol phosphate + 2-Oxoglutarate <=> 3-(Imidazol-4-yl)-2-oxopropyl phosphate + L-Glutamate (R03243, EC 2.6.1.9). Catalysed by histidinol-phosphate aminotransferase: hisC (P0M04_00765), hisC (P0M04_09875).
8) L-Histidinol phosphate => L-Histidinol. Reaction R03013. No gene is listed for this step.
9) L-Histidinol => L-Histidinal. L-Histidinol + NAD+ <=> L-Histidinal + NADH + H+ (R03012, EC 1.1.1.23). Catalysed by histidinol dehydrogenase: hisD (P0M04_09865).
10) L-Histidinal => L-Histidine. L-Histidinal + H2O + NAD+ <=> L-Histidine + NADH + H+ (R01163, EC 1.1.1.23). Catalysed by histidinol dehydrogenase: hisD.

Tryptophan biosynthesis, chorismate => tryptophan (module M00023, complete in this genome):
1) Chorismate => Anthranilate. Chorismate + Ammonia <=> Anthranilate + Pyruvate + H2O (R00985, EC 4.1.3.27). Catalysed by anthranilate synthase component I: trpE (P0M04_05170); anthranilate synthase component II: P0M04_05175. Alternatively: Chorismate + L-Glutamine <=> Anthranilate + Pyruvate + L-Glutamate (R00986, EC 4.1.3.27). Catalysed by anthranilate synthase component I: trpE; anthranilate synthase component II: P0M04_05175.
2) Anthranilate => N-(5-Phospho-D-ribosyl)anthranilate. N-(5-Phospho-D-ribosyl)anthranilate + Diphosphate <=> Anthranilate + 5-Phospho-alpha-D-ribose 1-diphosphate (R01073, EC 2.4.2.18). Catalysed by anthranilate phosphoribosyltransferase: trpD (P0M04_05180).
3) N-(5-Phospho-D-ribosyl)anthranilate <=> 1-(2-Carboxyphenylamino)-1-deoxy-D-ribulose 5-phosphate (R03509, EC 5.3.1.24). Catalysed by phosphoribosylanthranilate isomerase: P0M04_16670.
4) 1-(2-Carboxyphenylamino)-1-deoxy-D-ribulose 5-phosphate => Indoleglycerol phosphate. 1-(2-Carboxyphenylamino)-1-deoxy-D-ribulose 5-phosphate <=> Indoleglycerol phosphate + CO2 + H2O (R03508, EC 4.1.1.48). Catalysed by indole-3-glycerol phosphate synthase: trpC (P0M04_05190).
5) Indoleglycerol phosphate => L-Tryptophan. L-Serine + Indoleglycerol phosphate <=> L-Tryptophan + D-Glyceraldehyde 3-phosphate + H2O (R02722, EC 4.2.1.20). Catalysed by tryptophan synthase alpha chain: trpA (P0M04_16680); tryptophan synthase beta chain: trpB (P0M04_16675).

Glycolysis, core module involving three-carbon compounds (module M00002, complete in this genome):
1) Glycerone phosphate <=> D-Glyceraldehyde 3-phosphate. D-Glyceraldehyde 3-phosphate <=> Glycerone phosphate (R01015, EC 5.3.1.1). Catalysed by triosephosphate isomerase (TIM): tpiA (P0M04_18105).
2) D-Glyceraldehyde 3-phosphate <=> 3-Phospho-D-glyceroyl phosphate. D-Glyceraldehyde 3-phosphate + Orthophosphate + NAD+ <=> 3-Phospho-D-glyceroyl phosphate + NADH + H+ (R01061, EC 1.2.1.12). Catalysed by glyceraldehyde 3-phosphate dehydrogenase (phosphorylating): gap (P0M04_02495).
3) 3-Phospho-D-glyceroyl phosphate <=> 3-Phospho-D-glycerate. ATP + 3-Phospho-D-glycerate <=> ADP + 3-Phospho-D-glyceroyl phosphate (R01512, EC 2.7.2.3). Catalysed by phosphoglycerate kinase: P0M04_11845.
4) 3-Phospho-D-glycerate <=> 2-Phospho-D-glycerate. 2-Phospho-D-glycerate <=> 3-Phospho-D-glycerate (R01518, EC 5.4.2.11). Catalysed by 2,3-bisphosphoglycerate-dependent phosphoglycerate mutase: gpmA (P0M04_07945); 2,3-bisphosphoglycerate-dependent phosphoglycerate mutase: P0M04_04305.
5) 2-Phospho-D-glycerate <=> Phosphoenolpyruvate. 2-Phospho-D-glycerate <=> Phosphoenolpyruvate + H2O (R00658, EC 4.2.1.11). Catalysed by enolase 1/2/3: eno (P0M04_16115).
6) Phosphoenolpyruvate => Pyruvate. ATP + Pyruvate <=> ADP + Phosphoenolpyruvate (R00200, EC 2.7.1.40). Catalysed by pyruvate kinase: pyk (P0M04_11850), pyk (P0M04_23065).

Threonine biosynthesis, aspartate => homoserine => threonine (module M00018, complete in this genome):
1) L-Aspartate => 4-Phospho-L-aspartate. Reaction R00480 (P0M04_30755), as in step 1 of module M00016.
2) 4-Phospho-L-aspartate => L-Aspartate 4-semialdehyde. Reaction R02291 (asd), as in step 2 of module M00016.
3) L-Aspartate 4-semialdehyde => L-Homoserine. L-Homoserine + NAD+ <=> L-Aspartate 4-semialdehyde + NADH + H+ (R01773, EC 1.1.1.3). Catalysed by homoserine dehydrogenase: P0M04_16875. Alternatively: L-Homoserine + NADP+ <=> L-Aspartate 4-semialdehyde + NADPH + H+ (R01775, EC 1.1.1.3). Catalysed by homoserine dehydrogenase: P0M04_16875.
4) L-Homoserine => O-Phospho-L-homoserine. ATP + L-Homoserine <=> ADP + O-Phospho-L-homoserine (R01771, EC 2.7.1.39). Catalysed by homoserine kinase type II: P0M04_04175.
5) O-Phospho-L-homoserine => L-Threonine. O-Phospho-L-homoserine + H2O <=> L-Threonine + Orthophosphate (R01466, EC 4.2.3.1). Catalysed by threonine synthase: thrC (P0M04_27120).

Pentose phosphate pathway, non-oxidative phase, fructose-6P => ribose-5P (module M00007, complete in this genome):
1) D-Fructose 6-phosphate + D-Glyceraldehyde 3-phosphate <=> D-Erythrose 4-phosphate + D-Xylulose 5-phosphate (R01067, EC 2.2.1.1). Catalysed by transketolase: tkt (P0M04_02500), P0M04_06350, P0M04_06355.
2) D-Erythrose 4-phosphate + D-Fructose 6-phosphate <=> Sedoheptulose 7-phosphate + D-Glyceraldehyde 3-phosphate. Sedoheptulose 7-phosphate + D-Glyceraldehyde 3-phosphate <=> D-Erythrose 4-phosphate + D-Fructose 6-phosphate (R08575, EC 2.2.1.2). Catalysed by transaldolase: tal (P0M04_15575).
3) Sedoheptulose 7-phosphate + D-Glyceraldehyde 3-phosphate <=> D-Ribose 5-phosphate + D-Xylulose 5-phosphate (R01641, EC 2.2.1.1). Catalysed by transketolase: tkt, P0M04_06350, P0M04_06355.
4) D-Xylulose 5-phosphate <=> D-Ribulose 5-phosphate. D-Ribulose 5-phosphate <=> D-Xylulose 5-phosphate (R01529, EC 5.1.3.1). Catalysed by ribulose-phosphate 3-epimerase: rpe (P0M04_05160).
5) D-Ribulose 5-phosphate <=> D-Ribose 5-phosphate. D-Ribose 5-phosphate <=> D-Ribulose 5-phosphate (R01056, EC 5.3.1.6). Catalysed by ribose 5-phosphate isomerase A: rpiA (P0M04_15710).

Serine biosynthesis, glycerate-3P => serine (module M00020, complete in this genome):
1) 3-Phospho-D-glycerate <=> 3-Phosphonooxypyruvate. 3-Phospho-D-glycerate + NAD+ <=> 3-Phosphonooxypyruvate + NADH + H+ (R01513, EC 1.1.1.95). Catalysed by D-3-phosphoglycerate dehydrogenase / 2-oxoglutarate reductase: P0M04_10110, P0M04_10795.
2) 3-Phosphonooxypyruvate <=> O-Phospho-L-serine. O-Phospho-L-serine + 2-Oxoglutarate <=> 3-Phosphonooxypyruvate + L-Glutamate (R04173, EC 2.6.1.52). Catalysed by phosphoserine aminotransferase: serC (P0M04_00775).
3) O-Phospho-L-serine => L-Serine. O-Phospho-L-serine + H2O <=> L-Serine + Orthophosphate (R00582, EC 3.1.3.3). Catalysed by phosphoserine phosphatase: serB (P0M04_27815).

Phenylalanine biosynthesis, chorismate => phenylpyruvate => phenylalanine (module M00024, complete in this genome):
1) Chorismate <=> Prephenate (R01715, EC 5.4.99.5). Catalysed by chorismate mutase / prephenate dehydratase: pheA (P0M04_00770).
2) Prephenate => Phenylpyruvate. Prephenate <=> Phenylpyruvate + H2O + CO2 (R01373, EC 4.2.1.51, 4.2.1.91). Catalysed by cyclohexadienyl dehydratase: aroQ (P0M04_02765); chorismate mutase / prephenate dehydratase: pheA.
3) Phenylpyruvate => L-Phenylalanine. L-Phenylalanine + 2-Oxoglutarate <=> Phenylpyruvate + L-Glutamate (R00694, EC 2.6.1.1, 2.6.1.57, 2.6.1.9). Catalysed by aspartate aminotransferase: P0M04_20595; histidinol-phosphate aminotransferase: hisC; aromatic-amino-acid transaminase: P0M04_17635.

Tyrosine biosynthesis, chorismate => HPP => tyrosine (module M00025, complete in this genome):
1) Chorismate => Prephenate. Reaction R01715 (pheA), as in step 1 of module M00024.
2) Prephenate => 3-(4-Hydroxyphenyl)pyruvate. Prephenate + NAD+ <=> 3-(4-Hydroxyphenyl)pyruvate + CO2 + NADH + H+ (R01728, EC 1.3.1.12). Catalysed by prephenate dehydrogenase: P0M04_00760.
3) 3-(4-Hydroxyphenyl)pyruvate => L-Tyrosine. L-Tyrosine + 2-Oxoglutarate <=> 3-(4-Hydroxyphenyl)pyruvate + L-Glutamate (R00734, EC 2.6.1.1, 2.6.1.57, 2.6.1.9). Catalysed by aspartate aminotransferase: P0M04_20595; histidinol-phosphate aminotransferase: hisC; aromatic-amino-acid transaminase: P0M04_17635.

Citrate cycle, first carbon oxidation, oxaloacetate => 2-oxoglutarate (module M00010, complete in this genome):
1) Oxaloacetate + Acetyl-CoA => Citrate. Citrate + CoA <=> Acetyl-CoA + H2O + Oxaloacetate (R00351, EC 2.3.3.1, 2.3.3.5). Catalysed by citrate synthase: gltA (P0M04_17195); 2-methylcitrate synthase: prpC (P0M04_00155).
2) Citrate => Isocitrate. Citrate <=> cis-Aconitate + H2O (R01325, EC 4.2.1.3). Catalysed by aconitate hydratase: acnA (P0M04_17145); aconitate hydratase 2 / 2-methylisocitrate dehydratase: P0M04_19740. Then: Isocitrate <=> cis-Aconitate + H2O (R01900, EC 4.2.1.3). Catalysed by aconitate hydratase: acnA; aconitate hydratase 2 / 2-methylisocitrate dehydratase: P0M04_19740. Alternatively: Citrate <=> Isocitrate (R01324, EC 4.2.1.3). Catalysed by aconitate hydratase: acnA; aconitate hydratase 2 / 2-methylisocitrate dehydratase: P0M04_19740.
3) Isocitrate => 2-Oxoglutarate. Isocitrate + NADP+ <=> Oxalosuccinate + NADPH + H+ (R01899, EC 1.1.1.42). Catalysed by isocitrate dehydrogenase: icd (P0M04_00215), P0M04_14365. Then: Oxalosuccinate <=> 2-Oxoglutarate + CO2 (R00268, EC 1.1.1.42). Catalysed by isocitrate dehydrogenase: icd, P0M04_14365. Alternatively: Isocitrate + NADP+ <=> 2-Oxoglutarate + CO2 + NADPH + H+ (R00267, EC 1.1.1.42). Catalysed by isocitrate dehydrogenase: icd, P0M04_14365.

Proline biosynthesis, glutamate => proline (module M00015, complete in this genome):
1) L-Glutamate => L-Glutamyl 5-phosphate. ATP + L-Glutamate <=> ADP + L-Glutamyl 5-phosphate (R00239, EC 2.7.2.11). Catalysed by glutamate 5-kinase: proB (P0M04_02725).
2) L-Glutamyl 5-phosphate => L-Glutamate 5-semialdehyde. L-Glutamate 5-semialdehyde + Orthophosphate + NADP+ <=> L-Glutamyl 5-phosphate + NADPH + H+ (R03313, EC 1.2.1.41). Catalysed by glutamate-5-semialdehyde dehydrogenase: P0M04_11330.
3) L-Glutamate 5-semialdehyde => (S)-1-Pyrroline-5-carboxylate. L-Glutamate 5-semialdehyde <=> (S)-1-Pyrroline-5-carboxylate + H2O (R03314). Non-enzymatic.
4) (S)-1-Pyrroline-5-carboxylate => L-Proline. L-Proline + NADP+ <=> (S)-1-Pyrroline-5-carboxylate + NADPH + H+ (R01251, EC 1.5.1.2). Catalysed by pyrroline-5-carboxylate reductase: proC (P0M04_03945).

Arginine biosynthesis, ornithine => arginine (module M00844, complete in this genome):
1) Carbamoyl phosphate + L-Ornithine => L-Citrulline. Carbamoyl phosphate + L-Ornithine <=> Orthophosphate + L-Citrulline (R01398, EC 2.1.3.3). Catalysed by ornithine carbamoyltransferase: argF (P0M04_32705).
2) L-Citrulline + L-Aspartate => N-(L-Arginino)succinate. ATP + L-Citrulline + L-Aspartate <=> AMP + Diphosphate + N-(L-Arginino)succinate (R01954, EC 6.3.4.5). Catalysed by argininosuccinate synthase: P0M04_32710.
3) N-(L-Arginino)succinate => L-Arginine + Fumarate. N-(L-Arginino)succinate <=> Fumarate + L-Arginine (R01086, EC 4.3.2.1). Catalysed by argininosuccinate lyase: argH (P0M04_12515).

Cysteine biosynthesis, homocysteine + serine => cysteine (module M00338, complete in this genome):
1) L-Serine + L-Homocysteine => L-Cystathionine. L-Serine + L-Homocysteine <=> L-Cystathionine + H2O (R01290, EC 4.2.1.22). Catalysed by cystathionine beta-synthase: P0M04_00185.
2) L-Cystathionine => L-Cysteine. L-Cystathionine + H2O <=> L-Cysteine + Ammonia + 2-Oxobutanoate (R01001, EC 4.4.1.1). Catalysed by cystathionine gamma-lyase: P0M04_00190.

Methionine biosynthesis, aspartate => homoserine => methionine (module M00017, partly present):
1) L-Aspartate => 4-Phospho-L-aspartate. Reaction R00480 (P0M04_30755), as in step 1 of module M00016.
2) 4-Phospho-L-aspartate => L-Aspartate 4-semialdehyde. Reaction R02291 (asd), as in step 2 of module M00016.
3) L-Aspartate 4-semialdehyde => L-Homoserine. Reaction R01773 (P0M04_16875), as in step 3 of module M00018. Alternatively: Reaction R01775 (P0M04_16875), as in step 3 of module M00018.
4) L-Homoserine => O-Succinyl-L-homoserine. Succinyl-CoA + L-Homoserine <=> CoA + O-Succinyl-L-homoserine (R01777, EC 2.3.1.46). Catalysed by homoserine O-acetyltransferase/O-succinyltransferase: P0M04_04730.
5) O-Succinyl-L-homoserine => L-Cystathionine. Reaction R03260. No gene is listed for this step.
6) From the product of step 3: L-Homoserine => O-Phospho-L-homoserine. Reaction R01771 (P0M04_04175), as in step 4 of module M00018.
7) O-Phospho-L-homoserine => L-Cystathionine. Reaction R13363. No gene is listed for this step.
8) L-Cystathionine => L-Homocysteine. L-Cystathionine + H2O <=> L-Homocysteine + Ammonia + Pyruvate (R01286, EC 4.4.1.13). Catalysed by cysteine-S-conjugate beta-lyase: P0M04_27940.
9) L-Homocysteine => L-Methionine. 5-Methyltetrahydropteroyltri-L-glutamate + L-Homocysteine <=> Tetrahydropteroyltri-L-glutamate + L-Methionine (R04405, EC 2.1.1.14). Catalysed by 5-methyltetrahydropteroyltriglutamate--homocysteine methyltransferase: metE (P0M04_25230).

Ornithine biosynthesis, glutamate => ornithine (module M00028, partly present):
1) L-Glutamate => N-Acetyl-L-glutamate. Acetyl-CoA + L-Glutamate <=> CoA + N-Acetyl-L-glutamate (R00259, EC 2.3.1.1). Catalysed by glutamate N-acetyltransferase / amino-acid N-acetyltransferase: argJ (P0M04_03305); amino-acid N-acetyltransferase: argA (P0M04_15725).
2) N-Acetyl-L-glutamate => N-Acetyl-L-glutamate 5-phosphate. ATP + N-Acetyl-L-glutamate <=> ADP + N-Acetyl-L-glutamate 5-phosphate (R02649, EC 2.7.2.8). Catalysed by acetylglutamate kinase: argB (P0M04_08780).
3) N-Acetyl-L-glutamate 5-phosphate => N-Acetyl-L-glutamate 5-semialdehyde. N-Acetyl-L-glutamate 5-semialdehyde + Orthophosphate + NADP+ <=> N-Acetyl-L-glutamate 5-phosphate + NADPH + H+ (R03443, EC 1.2.1.38). Catalysed by N-acetyl-gamma-glutamyl-phosphate reductase: argC (P0M04_04380).
4) N-Acetyl-L-glutamate 5-semialdehyde => N-Acetylornithine. Reaction R02283. No gene is listed for this step.
5) N-Acetylornithine => L-Ornithine. N-Acetylornithine + L-Glutamate <=> L-Ornithine + N-Acetyl-L-glutamate (R02282, EC 2.3.1.35). Catalysed by glutamate N-acetyltransferase / amino-acid N-acetyltransferase: argJ.

Isoleucine biosynthesis, pyruvate => 2-oxobutanoate (module M00535, partly present):
1) Pyruvate => (R)-2-Methylmalate. Reaction R07399. No gene is listed for this step.
2) (R)-2-Methylmalate => 2-Methylmaleate. (R)-2-Methylmalate <=> 2-Methylmaleate + H2O (R03896, EC 4.2.1.35). Catalysed by 3-isopropylmalate/(R)-2-methylmalate dehydratase large subunit: leuC (P0M04_16635); 3-isopropylmalate/(R)-2-methylmalate dehydratase small subunit: leuD (P0M04_16645).
3) 2-Methylmaleate => D-erythro-3-Methylmalate. 2-Methylmaleate + H2O <=> D-erythro-3-Methylmalate (R03898, EC 4.2.1.35). Catalysed by 3-isopropylmalate/(R)-2-methylmalate dehydratase large subunit: leuC; 3-isopropylmalate/(R)-2-methylmalate dehydratase small subunit: leuD.
4) D-erythro-3-Methylmalate => 2-Oxobutanoate. 2-Oxobutanoate + CO2 + NADH + H+ <=> D-erythro-3-Methylmalate + NAD+ (R00994, EC 1.1.1.85). Catalysed by 3-isopropylmalate dehydrogenase: leuB (P0M04_16650).

Formaldehyde assimilation, ribulose monophosphate pathway (module M00345, partly present):
1) D-Ribulose 5-phosphate + Formaldehyde <=> D-arabino-Hex-3-ulose 6-phosphate. Reaction R05338. No gene is listed for this step.
2) D-arabino-Hex-3-ulose 6-phosphate <=> D-Fructose 6-phosphate. Reaction R05339. No gene is listed for this step.
3) D-Fructose 6-phosphate <=> D-Fructose 1,6-bisphosphate. ATP + D-Fructose 6-phosphate <=> ADP + D-Fructose 1,6-bisphosphate (R00756, EC 2.7.1.11). Catalysed by ATP-dependent phosphofructokinase / diphosphate-dependent phosphofructokinase: P0M04_19295.
4) D-Fructose 1,6-bisphosphate <=> D-Glyceraldehyde 3-phosphate. D-Fructose 1,6-bisphosphate <=> Glycerone phosphate + D-Glyceraldehyde 3-phosphate (R01068, EC 4.1.2.13). Catalysed by fructose-bisphosphate aldolase, class II: fba (P0M04_11855).

Further reactions:
  L-Threonine => 2-Oxobutanoate. L-Threonine <=> 2-Oxobutanoate + Ammonia (R00996, EC 4.3.1.19). Catalysed by threonine dehydratase: ilvA (P0M04_06590).
  L-Methionine => S-Adenosyl-L-methionine. Orthophosphate + Diphosphate + S-Adenosyl-L-methionine <=> ATP + L-Methionine + H2O (R00177, EC 2.5.1.6). Catalysed by S-adenosylmethionine synthetase: metK (P0M04_07790).
  S-Adenosyl-L-homocysteine => S-Ribosyl-L-homocysteine. S-Adenosyl-L-homocysteine + H2O <=> S-Ribosyl-L-homocysteine + Adenine (R00194, EC 3.2.2.9). Catalysed by adenosylhomocysteine nucleosidase: P0M04_08945.
  L-Arginine => L-Ornithine + Urea. L-Arginine + H2O <=> L-Ornithine + Urea (R00551, EC 3.5.3.1). Catalysed by arginase: P0M04_24610.
  Prephenate => L-Arogenate. Oxaloacetate + L-Arogenate <=> L-Aspartate + Prephenate (R01731, EC 2.6.1.57). Catalysed by aromatic-amino-acid transaminase: P0M04_17635.
  L-Arogenate => L-Phenylalanine. L-Arogenate <=> L-Phenylalanine + H2O + CO2 (R00691, EC 4.2.1.51, 4.2.1.91). Catalysed by cyclohexadienyl dehydratase: aroQ; chorismate mutase / prephenate dehydratase: pheA.
  L-Serine => O-Acetyl-L-serine. L-Serine + Acetyl-CoA <=> O-Acetyl-L-serine + CoA (R00586, EC 2.3.1.30). Catalysed by serine O-acetyltransferase: P0M04_11400, cysE (P0M04_30825).
  D-Ribose 5-phosphate => 5-Phospho-alpha-D-ribose 1-diphosphate. ATP + D-Ribose 5-phosphate <=> AMP + 5-Phospho-alpha-D-ribose 1-diphosphate (R01049, EC 2.7.6.1). Catalysed by ribose-phosphate pyrophosphokinase: P0M04_06830.
  3-Methyl-2-oxobutanoic acid => alpha-Isopropylmalate. alpha-Isopropylmalate + CoA <=> Acetyl-CoA + 3-Methyl-2-oxobutanoic acid + H2O (R01213, EC 2.3.3.13). Catalysed by 2-isopropylmalate synthase: leuA (P0M04_16070), leuA (P0M04_31400).
  alpha-Isopropylmalate => (2R,3S)-3-Isopropylmalate. (2R,3S)-3-Isopropylmalate <=> alpha-Isopropylmalate (R10170, EC 4.2.1.33). Catalysed by 3-isopropylmalate/(R)-2-methylmalate dehydratase large subunit: leuC; 3-isopropylmalate/(R)-2-methylmalate dehydratase small subunit: leuD.
  (2R,3S)-3-Isopropylmalate => 4-Methyl-2-oxopentanoate. (2R,3S)-3-Isopropylmalate + NAD+ <=> 4-Methyl-2-oxopentanoate + CO2 + NADH + H+ (R10052, EC 1.1.1.85). Catalysed by 3-isopropylmalate dehydrogenase: leuB.
  L-Aspartate <=> Oxaloacetate. L-Aspartate + 2-Oxoglutarate <=> Oxaloacetate + L-Glutamate (R00355, EC 2.6.1.1). Catalysed by aspartate aminotransferase: P0M04_20595.
  L-Aspartate => L-Asparagine. ATP + L-Aspartate + L-Glutamine + H2O <=> AMP + Diphosphate + L-Asparagine + L-Glutamate (R00578, EC 6.3.5.4). Catalysed by asparagine synthase (glutamine-hydrolysing): P0M04_08250.
  L-Glutamate => L-Glutamine. ATP + L-Glutamate + Ammonia <=> ADP + Orthophosphate + L-Glutamine (R00253, EC 6.3.1.2). Catalysed by glutamine synthetase: P0M04_11590, P0M04_11620.
  L-Glutamine => L-Glutamate. 2 L-Glutamate + NADP+ <=> L-Glutamine + 2-Oxoglutarate + NADPH + H+ (R00114, EC 1.4.1.13). Catalysed by glutamate synthase (NADPH) large chain: P0M04_09780; glutamate synthase (NADPH) small chain: P0M04_09785.
  L-Threonine <=> Glycine. L-Threonine <=> Glycine + Acetaldehyde (R00751, EC 4.1.2.48). Catalysed by threonine aldolase: ltaE (P0M04_17900).
  Glycine <=> L-Serine. 5,10-Methylenetetrahydrofolate + Glycine + H2O <=> Tetrahydrofolate + L-Serine (R00945, EC 2.1.2.1). Catalysed by glycine hydroxymethyltransferase: P0M04_32510.
  L-Serine => Pyruvate. L-Serine <=> Pyruvate + Ammonia (R00220, EC 4.3.1.17, 4.3.1.19). Catalysed by L-serine dehydratase: P0M04_27125; threonine dehydratase: ilvA.
  2-Oxoglutarate <=> L-Glutamate. L-Alanine + 2-Oxoglutarate <=> Pyruvate + L-Glutamate (R00258, EC 2.6.1.2). Catalysed by alanine-synthesizing transaminase: P0M04_16870.
  (S)-1-Pyrroline-5-carboxylate => L-Proline. L-Proline + NAD+ <=> (S)-1-Pyrroline-5-carboxylate + NADH + H+ (R01248, EC 1.5.1.2). Catalysed by pyrroline-5-carboxylate reductase: proC.
  O-Acetyl-L-serine => S-Sulfo-L-cysteine. O-Acetyl-L-serine + Thiosulfate <=> S-Sulfo-L-cysteine + Acetate (R03132, EC 2.5.1.144). Catalysed by S-sulfo-L-cysteine synthase (O-acetyl-L-serine-dependent): cysM (P0M04_00705).
  L-Histidinol => L-Histidine. L-Histidinol + 2 NAD+ + H2O <=> L-Histidine + 2 NADH + 2 H+ (R01158, EC 1.1.1.23). Catalysed by histidinol dehydrogenase: hisD.
  L-Leucine <=> 4-Methyl-2-oxopentanoate. L-Leucine + 2-Oxoglutarate <=> 4-Methyl-2-oxopentanoate + L-Glutamate (R01090, EC 2.6.1.42). Catalysed by branched-chain amino acid aminotransferase: P0M04_32225.

Modules complete in this genome:
  Valine/isoleucine biosynthesis, pyruvate => valine / 2-oxobutanoate => isoleucine (M00019)
  Serine biosynthesis, glycerate-3P => serine (M00020)
  Shikimate pathway, phosphoenolpyruvate + erythrose-4P => chorismate (M00022)
  Tryptophan biosynthesis, chorismate => tryptophan (M00023)
  Phenylalanine biosynthesis, chorismate => phenylpyruvate => phenylalanine (M00024)
  Tyrosine biosynthesis, chorismate => HPP => tyrosine (M00025)
  Histidine biosynthesis, PRPP => histidine (M00026)
  Cysteine biosynthesis, homocysteine + serine => cysteine (M00338)
  Citrate cycle, first carbon oxidation, oxaloacetate => 2-oxoglutarate (M00010)
  Glycolysis, core module involving three-carbon compounds (M00002)
  PRPP biosynthesis, ribose-5P => PRPP (M00005)
  Pentose phosphate pathway, non-oxidative phase, fructose-6P => ribose-5P (M00007)
  Proline biosynthesis, glutamate => proline (M00015)
  Lysine biosynthesis, succinyl-DAP pathway, aspartate => lysine (M00016)
  Threonine biosynthesis, aspartate => homoserine => threonine (M00018)
  Isoleucine biosynthesis, threonine => 2-oxobutanoate => isoleucine (M00570)
  Leucine biosynthesis, 2-oxoisovalerate => 2-oxoisocaproate (M00432)
  Arginine biosynthesis, ornithine => arginine (M00844)
